Diaphorobacter-nitroreducens (paromita98/RECONSTRUCTION-OF-GENOME-SCALE-METABOLIC-MODEL): succinate to cytochrome bo oxidase electron transfer
Organism: Diaphorobacter nitroreducens
6 reactions and 2 genes.

- Fumarate + Menaquinol 8 -> Succinate + Menaquinone 8 in the cytosol. fumarate reductase (EC 1.3.5.1), encoded by NZ_CP016278_1_500539_499844.
- Succinate + Ubiquinone-8 -> Fumarate + Ubiquinol-8 in the cytosol. fumarate reductase complex (i.e. FRD, involved in anaerobic respiration, repressed in aerobic respiration) (EC 1.3.5.1), encoded by NZ_CP016278_1_500539_499844 or NZ_CP016278_1_502375_500573.
- Fumarate + 2-Demethylmenaquinol 8 -> Succinate + 2-Demethylmenaquinone 8 in the cytosol. fumarate reductase (EC 1.3.5.1), encoded by NZ_CP016278_1_500539_499844.
- Succinate + Ubiquinone-6 -> Fumarate + Ubiquinol-6 in the cytosol. Succinic dehydrogenase (EC 1.3.5.1), encoded by NZ_CP016278_1_500539_499844 or NZ_CP016278_1_502375_500573.
- Fumarate [cytosol] + mql7 [extracellular space] <-> Succinate [cytosol] + Menaquinone 7 [extracellular space]. succinate dehydrogenase (menaquinol 7:0 proton) (EC 1.3.5.1), encoded by NZ_CP016278_1_500539_499844.
- Fumarate [cytosol] + methymenaquinol 7 [extracellular space] -> Succinate [cytosol] + methylmenaquinone 7 [extracellular space]. succinate dehydrogenase (methylmenaquinol 7: 0proton) (EC 1.3.5.1), encoded by NZ_CP016278_1_500539_499844.